ModelinRefCondition_25dhpp (SystemsBioinformatics/cbmpy): Photosynthesis
Organism: an organism or community that the file does not name
11 reactions.
The model file names no subsystems; reactions are grouped by the subsystem or pathway that their identifiers have in BiGG, VMH, KEGG or MetaCyc, so a group may be only a fragment of its pathway.

- H+ + 0.5 O2 + NADPH -> H2O + NADP+ in the cytosol. Mehler reaction (EC 1.6.3.2), no gene assigned.
- 2 Ferrocytochrome c6 [thylakoid lumen] + 2 Oxidized ferredoxin [cytosol] + 2 Photon [cytosol] -> 2 Ferricytochrome c6 [thylakoid lumen] + 2 Reduced ferredoxin [cytosol]. photosystem I (ferrocytochrome), no gene assigned.
- H+ + NADP+ + 2 Reduced ferredoxin <-> NADPH + 2 Oxidized ferredoxin in the cytosol. ferredoxin---NADP+ reductase (EC 1.18.1.2), no gene assigned.
- 2 Plastocyanin(Cu+) [thylakoid lumen] + 2 Oxidized ferredoxin [cytosol] + 2 Photon [cytosol] -> 2 Plastocyanin(Cu2+) [thylakoid lumen] + 2 Reduced ferredoxin [cytosol]. photosystem I (plastocyanin), no gene assigned.
- 2 H+ [cytosol] + Plastoquinone [thylakoid lumen] + 2 Reduced ferredoxin [cytosol] -> Plastoquinol [thylakoid lumen] + 2 Oxidized ferredoxin [cytosol]. Cyclic Electron Flow, no gene assigned.
- Plastoquinol + 0.5 O2 -> Plastoquinone + H2O in the thylakoid lumen. cytochrome oxidase bd (plastocianine-8_ 2 protons) (lumen), no gene assigned.
- 2 H+ [cytosol] + Plastoquinone [thylakoid lumen] + H2O [thylakoid lumen] + 2 Photon [cytosol] -> 2 H+ [thylakoid lumen] + Plastoquinol [thylakoid lumen] + 0.5 O2 [thylakoid lumen]. photosystem II, no gene assigned.
- 2 H+ [cytosol] + Plastoquinol [thylakoid lumen] + 2 Plastocyanin(Cu2+) [thylakoid lumen] -> 4 H+ [thylakoid lumen] + Plastoquinone [thylakoid lumen] + 2 Plastocyanin(Cu+) [thylakoid lumen]. cytochrome b6/f complex, no gene assigned.
- 4 H+ [cytosol] + 2 Plastocyanin(Cu+) [thylakoid lumen] + 0.5 O2 [thylakoid lumen] -> 2 H+ [thylakoid lumen] + 2 Plastocyanin(Cu2+) [thylakoid lumen] + H2O [thylakoid lumen]. cytochrome c oxidase, synechocystis (2 protons), no gene assigned.
- 2 H+ [cytosol] + 2 Ferricytochrome c6 [thylakoid lumen] + Plastoquinol [thylakoid lumen] -> 4 H+ [thylakoid lumen] + 2 Ferrocytochrome c6 [thylakoid lumen] + Plastoquinone [thylakoid lumen]. cytochrome b6/f complex, no gene assigned.
- 4 H+ [cytosol] + 2 Ferrocytochrome c6 [thylakoid lumen] + 0.5 O2 [thylakoid lumen] -> 2 H+ [thylakoid lumen] + 2 Ferricytochrome c6 [thylakoid lumen] + H2O [thylakoid lumen]. cytochrome c oxidase, synechocystis (2 protons), no gene assigned.